De Novo Triacylglycerol Biosynthesis TG(i-19:0/a-21:0/i-12:0) (SMP0163695)

Organism: Bos taurus
Category: Metabolite Pathway / Metabolic
Propagated by homology from SMP0039692

Reactions among these elements:
1. Dihydroxyacetone phosphate + NADH => Glycerol 3-phosphate + NAD; catalysed by Glycerol-3-phosphate dehydrogenase [NAD(+)], cytoplasmic (GPD1)
2. Isononadecanoyl-CoA + Glycerol 3-phosphate => Coenzyme A + LysoPA(i-19:0/0:0); catalysed by Glycerol-3-phosphate acyltransferase (GNPAT), glycerol-3-phosphate acyltransferase
3. LysoPA(i-19:0/0:0) + Anteisoheneicosanoyl-CoA => Coenzyme A + PA(i-19:0/a-21:0); catalysed by 1-Acyl-sn-glycerol-3-phosphate acyltransferase
4. PA(i-19:0/a-21:0) + Water => DG(i-19:0/a-21:0/0:0) + Phosphate; catalysed by Phosphatidate phosphatase
5. DG(i-19:0/a-21:0/0:0) + Isododecanoyl-CoA => TG(i-19:0/a-21:0/i-12:0) + Coenzyme A; catalysed by Diacylglycerol O-acyltransferase

Proteins:
Glycerol-3-phosphate dehydrogenase [NAD(+)], cytoplasmic (GPD1, Q5EA88)

Metabolites:
Anteisoheneicosanoyl-CoA; Coenzyme A; DG(i-19:0/a-21:0/0:0); Dihydroxyacetone phosphate; Glycerol 3-phosphate; Hydrogen Ion; Isododecanoyl-CoA; Isononadecanoyl-CoA; LysoPA(i-19:0/0:0); NAD; NADH; PA(i-19:0/a-21:0); Phosphate; TG(i-19:0/a-21:0/i-12:0); Water

Summary:
A triglyceride (TG, triacylglycerol, TAG, or triacylglyceride) is an ester derived from glycerol and three fatty acids. Triglycerides are the main constituents of body fat in humans and other animals, as well as vegetable fat. They are also present in the blood to enable the bidirectional transference of adipose fat and blood glucose from the liver, and are a major component of human skin oils. (Wikipedia) De novo biosynthesis of triglycerides is also known as the phosphatidic acid pathway, and it is mainly associated with the liver and adipose tissue. All membrane-localized enzymes are coloured dark green in the image. First, dihydroxyacetone phosphate (or glycerone phosphate) from glycolysis is used by the cytosolic enzyme glycerol-3-phosphate dehydrogenase [NAD(+)] to synthesize sn-glycerol 3-phosphate. Second, the mitochondrial outer membrane enzyme glycerol-3-phosphate acyltransferase esterifies an acyl-group to the sn-1 position of sn-glycerol 3-phosphate to form 1-acyl-sn-glycerol 3-phosphate (lysophosphatidic acid or LPA). The next three steps are localized to the endoplasmic reticulum membrane. The enzyme 1-acyl-sn-glycerol-3-phosphate acyltransferase converts LPA into phosphatidic acid (1,2-diacyl-sn-glycerol 3-phosphate) by esterifying an acyl-group to the sn-2 position of the glycerol backbone. Next, magnesium-dependent phosphatidate phosphatase catalyzes the conversion of phosphatidic acid into diacylglycerol. Last, the enzyme diacylglycerol O-acyltransferase synthesizes triacylglycerol from diacylglycerol and a fatty acyl-CoA.

References:
PMID 16305752, PMID 16276094, PMID 11860120, PMID 19393038, PMID 11827942, PMID 12077321